Lactobacillus agilis DSM 20509 (Tjmoutinho/Lactobacillus): Alanine, aspartate and glutamate metabolism
Organism: Ligilactobacillus agilis DSM 20509
12 reactions and 15 genes.
The model file names no subsystems; reactions are grouped by the subsystem or pathway that their identifiers have in BiGG, VMH, KEGG or MetaCyc, so a group may be only a fragment of its pathway.

1. Succinate-semialdehyde:NADP+ oxidoreductase (rxn00509_c), EC 1.2.1.16, 1.2.1.79
   H2O + NADP + 4-Oxobutanoate → NADPH + Succinate + 2 H+  (cytosol)
   Genes: 1423718_._3_._peg_._1743 or 1423718_._3_._peg_._1954

2. N-Acetyl-L-aspartate amidohydrolase (rxn00345_c), EC 3.5.1.15
   H2O + N-Acetyl-L-aspartate ⇌ Acetate + L-Aspartate  (cytosol)
   Genes: 1423718_._3_._peg_._266

3. L-aspartate:L-glutamine amido-ligase (AMP-forming) (rxn00416_c), EC 6.3.5.4
   H2O + ATP + L-Aspartate + L-Glutamine → PPi + AMP + L-Glutamate + 2 H+ + L-Asparagine  (cytosol)
   Genes: 1423718_._3_._peg_._137 or 1423718_._3_._peg_._50

4. L-Glutamate:ammonia ligase (ADP-forming) (rxn00187_c), EC 6.3.1.2
   ATP + NH3 + L-Glutamate → ADP + Phosphate + L-Glutamine + H+  (cytosol)
   Genes: 1423718_._3_._peg_._384

5. L-Glutamate:NADP+ oxidoreductase (deaminating) (rxn00184_c), EC 1.4.1.3, 1.4.1.4
   H2O + NADP + L-Glutamate ⇌ NADPH + NH3 + 2-Oxoglutarate + H+  (cytosol)
   Genes: 1423718_._3_._peg_._1500

6. L-Aspartate:2-oxoglutarate aminotransferase (rxn00260_c), EC 2.6.1.1
   2-Oxoglutarate + L-Aspartate ⇌ L-Glutamate + Oxaloacetate  (cytosol)
   Genes: 1423718_._3_._peg_._1363 or 1423718_._3_._peg_._1736 or 1423718_._3_._peg_._2084 or 1423718_._3_._peg_._987

7. L-Asparagine amidohydrolase (rxn00342_c), EC 3.5.1.1, 3.5.1.38
   H2O + L-Asparagine → NH3 + L-Aspartate  (cytosol)
   Genes: 1423718_._3_._peg_._1415

8. L-Citrulline:L-aspartate ligase (AMP-forming) (rxn01434_c), EC 6.3.4.5
   ATP + L-Aspartate + Citrulline ⇌ PPi + AMP + 2 H+ + L-Argininosuccinate  (cytosol)
   Genes: 1423718_._3_._peg_._2111

9. 2-(Nomega-L-arginino)succinate arginine-lyase (fumarate-forming) (rxn00802_c), EC 4.3.2.1
   L-Argininosuccinate ⇌ L-Arginine + Fumarate  (cytosol)
   Genes: 1423718_._3_._peg_._2110

10. L-Aspartate ammonia-lyase (rxn00347_c), EC 3.5.1.38, 4.3.1.1
   NH3 + Fumarate → L-Aspartate  (cytosol)

11. Succinate-semialdehyde:NAD+ oxidoreductase (rxn00508_c), EC 1.2.1.16, 1.2.1.24
   H2O + NAD + 4-Oxobutanoate → NADH + Succinate + 2 H+  (cytosol)
   Genes: 1423718_._3_._peg_._1743 or 1423718_._3_._peg_._1954

12. Carbon-dioxide:ammonia ligase (ADP-forming,carbamate-phosphorylating) (rxn00113_c), EC 6.3.4.16, 6.3.4.16-
   H2O + 2 ATP + CO2 + NH3 ⇌ 2 ADP + Phosphate + 3 H+ + Carbamoylphosphate  (cytosol)
   Genes: 1423718_._3_._peg_._60